AGORA2 Lactobacillus plantarum subsp plantarum ST III: Ubiquinone and other terpenoid-quinone biosynthesis
Organism: Lactobacillus plantarum subsp plantarum ST III
21 reactions and 7 genes.
Reactions are grouped by the subsystem they have in other AGORA2 strains.

reaction | equation | compartment | EC | gene rule | PMID
CHRPL: Chorismate pyruvate lyase | chorismate => 4-hydroxybenzoate + Pyruvate | cytoplasm | 4.1.3.40 | - | -
HBZOPT: Hydroxybenzoate octaprenyltransferase | 4-hydroxybenzoate + all-trans-Octaprenyl diphosphate => 3-Octaprenyl-4-hydroxybenzoate + Diphosphate | cytoplasm | 2.5.1.39 | - | -
OPHBDC: Octaprenyl-hydroxybenzoate decarboxylase | 3-Octaprenyl-4-hydroxybenzoate + H+ => 2-Octaprenylphenol + CO2 | cytoplasm | 4.1.1.- | 889932.4.2467_6.peg | -
OPHHX3: 2-Octaprenylphenol hydroxylase (anaerobic) | 2-Octaprenylphenol + 2 ATP + 3 H2O + NAD+ => 2-Octaprenyl-6-hydroxyphenol + 2 ADP + 3 H+ + NADH + 2 phosphate | cytoplasm | - | - | -
OHPHM: 2-octaprenyl-6-hydroxyphenol methylase | 2-Octaprenyl-6-hydroxyphenol + S-Adenosyl-L-methionine => 2-Octaprenyl-6-methoxyphenol + S-Adenosyl-L-homocysteine + H+ | cytoplasm | 2.1.1.222, 2.1.1.64 | - | -
OMPHHX3: 2-octaprenyl-6-methoxyphenol hydroxylase (anaerobic) | 2-Octaprenyl-6-methoxyphenol + 2 ATP + 3 H2O + NAD+ => 2-Octaprenyl-6-methoxy-1,4-benzoquinol + 2 ADP + 3 H+ + NADH + 2 phosphate | cytoplasm | 1.14.13.- | - | -
OMBZLM: 2-Octaprenyl-6-methoxy-benzoquinol methylase | 2-Octaprenyl-6-methoxy-1,4-benzoquinol + S-Adenosyl-L-methionine => 2-Octaprenyl-3-methyl-6-methoxy- 1,4-benzoquinol + S-Adenosyl-L-homocysteine + H+ | cytoplasm | 2.1.1.201 | - | -
OMMBLHX3: 2-Octaprenyl-3-methyl-6-methoxy-1,4-benzoquinol hydroxylase (anaerobic) | 2-Octaprenyl-3-methyl-6-methoxy- 1,4-benzoquinol + 2 ATP + 3 H2O + NAD+ => 2-Octaprenyl-3-methyl-5-hydroxy-6-methoxy-1,4-benzoquinol + 2 ADP + 3 H+ + NADH + 2 phosphate | cytoplasm | 1.14.13.- | - | -
DMQMT: 3-Dimethylubiquinonol 3-methyltransferase | 2-Octaprenyl-3-methyl-5-hydroxy-6-methoxy-1,4-benzoquinol + S-Adenosyl-L-methionine => S-Adenosyl-L-homocysteine + H+ + Ubiquinol-8 | cytoplasm | 2.1.1.64 | - | -
AMMQT7rev: S-adenosylmethione:2-demthylmenaquinone methyltransferase (menaquinone 7), reversed | S-Adenosyl-L-homocysteine + H+ + Menaquinone 7 => 2-Demethylmenaquinone 7 + S-Adenosyl-L-methionine | cytoplasm | 2.1.1.163 | - | -
DHNAOT7: 1,4-dihydroxy-2-naphthoate polyprenyltransferase | 2-Demethylmenaquinone 7 + CO2 + NADH + Diphosphate => 1,4-Dihydroxy-2-naphthoate + all-trans-Heptaprenyl diphosphate + NAD+ | cytoplasm | 2.5.1.74 | - | -
DHNAOPT: 1,4-dihydroxy-2-naphthoate octaprenyltransferase (EC 2.5.1.74) | 1,4-Dihydroxy-2-naphthoate + Phytyl diphosphate <=> CO2 + Demethylphylloquinone + H+ + Diphosphate | cytoplasm | 2.5.1.74 | WP_003640452.1 or C7M33_RS10970 [WP_003641332.1] | -
DHNAOT: 1,4-dihydroxy-2-naphthoate octaprenyltransferase | 1,4-Dihydroxy-2-naphthoate + all-trans-Octaprenyl diphosphate => 2-Demethylmenaquinone 8 + CO2 + H+ + Diphosphate | cytoplasm | - | 889932.4.924.peg or 889932.4.1250.peg or 889932.4.1404.peg | -
AMMQT8r: S-adenosylmethione:2-demthylmenaquinone methyltransferase (menaquinone 8) | 2-Demethylmenaquinone 8 + S-Adenosyl-L-methionine <=> S-Adenosyl-L-homocysteine + H+ + Menaquinone 8 | cytoplasm | - | 889932.4.2861.peg | -
DHNAOT4: 1,4-dihydroxy-2-naphthoate octaprenyltransferase | 1,4-Dihydroxy-2-naphthoate + H+ + all-trans-Octaprenyl diphosphate => 2-Demethylmenaquinol 8 + CO2 + Diphosphate | cytoplasm | 2.5.1.74 | WP_003640452.1 or C7M33_RS10970 [WP_003641332.1] | -
AMMQLT8: S-adenosylmethione:2-demthylmenaquinole methyltransferase (menaquinone 8) | 2-Demethylmenaquinol 8 + S-Adenosyl-L-methionine => S-Adenosyl-L-homocysteine + H+ + Menaquinol 8 | cytoplasm | 2.1.1.163 | - | -
2S6HCC: 2 succinyl 6 hydroxy 2 4 cyclohexadiene 1 carboxylate synthase | 2-Oxoglutarate + H+ + Isochorismate <=> 2-Succinyl-6-hydroxy-2,4-cyclohexadiene-1-carboxylate + CO2 + Pyruvate | cytoplasm | 4.2.99.20, 2.2.1.9 | - | -
SUCBZS: O-succinylbenzoate-CoA synthase | 2-Succinyl-6-hydroxy-2,4-cyclohexadiene-1-carboxylate => H2O + o-Succinylbenzoate | cytoplasm | 4.2.1.- | - | -
SUCBZL: o-succinylbenzoate-CoA ligase | ATP + CoA + o-Succinylbenzoate => AMP + Diphosphate + O-Succinylbenzoyl-CoA | cytoplasm | 6.2.1.26 | - | -
NPHS: naphthoate synthase | O-Succinylbenzoyl-CoA => CoA + 1,4-Dihydroxy-2-naphthoate | cytoplasm | 4.1.3.36 | - | -
ICHORS: isochorismate synthase | chorismate <=> Isochorismate | cytoplasm | 5.4.99.6 | - | -